SRR9275396.asm1 (Gibbons-Lab/2021_microbiome_course_data): Anaplerotic Reactions
Organism: an organism or community that the file does not name
5 reactions and 6 genes.
The model file names no subsystems; reactions are grouped by the subsystem or pathway that their identifiers have in BiGG, VMH, KEGG or MetaCyc, so a group may be only a fragment of its pathway.

1. Malic enzyme (NAD), EC 1.1.1.38, 1.1.1.39
   L-Malate + NAD+ -> CO2 + NADH + Pyruvate  (cytosol)
   Genes: k141_10_18
   Rhea 12653, 12654; KEGG R00214; MetaNetX MNXR101446

2. Malic enzyme (NADP), EC 1.1.1.40
   L-Malate + NADP+ -> CO2 + NADPH + Pyruvate  (cytosol)
   Genes: k141_10_18
   Rhea 18253, 18254; KEGG R00216; MetaNetX MNXR101443

3. Inorganic diphosphatase, EC 3.6.1.1
   H2O + Diphosphate -> H+ + 2 Phosphate  (cytosol)
   Genes: k141_124_114 or k141_125_86 or k141_49_38 or k141_93_66
   Rhea 24576, 24577; KEGG R00004; MetaNetX MNXR100808

4. Inorganic triphosphatase, EC 3.6.1.25
   H2O + Inorganic triphosphate -> H+ + Phosphate + Diphosphate  (cytosol)
   Genes: k141_125_86 or k141_49_38
   Rhea 14157, 14158; KEGG R00138; MetaNetX MNXR103069

5. Phosphoenolpyruvate carboxykinase, EC 4.1.1.49
   ATP + Oxaloacetate -> ADP + CO2 + Phosphoenolpyruvate  (cytosol)
   Genes: k141_153_194
   Rhea 18617, 18618; KEGG R00341; MetaNetX MNXR103099